One subsystem of Lactobacillus crispatus FB049-03 (Tjmoutinho/Lactobacillus), a genome-scale metabolic model of Lactobacillus crispatus: 4 reactions and 3 genes.
The model file names no subsystems; reactions are grouped by the subsystem or pathway that their identifiers have in BiGG, VMH, KEGG or MetaCyc, so a group may be only a fragment of its pathway.

- H2O + H+ + Cyromazine <-> NH3 + N-Cyclopropylammeline in the cytosol. rxn04779 (EC 3.5.4.-), encoded by 883094_._3_._peg_._2008.
- H2O + H+ + N-Cyclopropylammeline <-> NH3 + N-Cyclopropylammelide in the cytosol. rxn04780 (EC 3.5.4.-), encoded by 883094_._3_._peg_._2008.
- H2O + H+ + N-Cyclopropylammelide <-> Cyanuric acid + Cyclopropylamine in the cytosol. rxn04781 (EC 3.5.4.-), encoded by 883094_._3_._peg_._2008.
- H2O + Biuret <-> NH3 + Allophanate in the cytosol. biuret amidohydrolase (EC 3.5.1.84), encoded by 883094_._3_._peg_._106 or 883094_._3_._peg_._2162.

Subsystem: Atrazine degradation